Teichoic acid biosynthesis - Xylella fastidiosa 9a5c
KEGG pathway xfa00552
Organism: Xylella fastidiosa 9a5c (Prokaryotes > Bacteria > other Gammaproteobacteria > Xylella)
Genes are placed on KEGG's reference pathway by orthology. The organism may not use every step.
Class: Metabolism > Glycan biosynthesis and metabolism

Reactions
* di-trans,poly-cis-Undecaprenyl diphosphate => di-trans,poly-cis-Undecaprenyl phosphate. di-trans,poly-cis-Undecaprenyl diphosphate + H2O <=> di-trans,poly-cis-Undecaprenyl phosphate + Orthophosphate (R05627, EC 3.6.1.27). Catalysed by undecaprenyl-diphosphatase: XF_1841.
